Exchange and demand reactions in Gardnerella vaginalis
Subsystem of 2702.328 (emmamglass/bacterialvaginosis_interactions), a genome-scale metabolic model of Gardnerella vaginalis. It holds 105 reactions.

Boundary reactions, extracellular, both ways: Oxaloacetate; Cl-; 3MOP; tetracosanoate; dAMP; Catechol; Acetyl-ACP; L-ala-L-gln; L-ala-L-leu; fructoselysine; TPP; FADH2; 3-Methyl-2-oxobutanoate; Supraene; Sphinganine 1-phosphate; Dethiobiotin; Celloheptaose; L-alanine-D-glutamate-meso-2,6-diaminoheptanedioate-D-alanine; Farnesyldiphosphate; Mn2+; Citrate; L-Prolinylglycine; L-ala-L-his; UDP-N-acetylglucosamine; L-met-L-ala; Tetrathionate; Ca2+; Na+; Mg; K+; 5-Methyltetrahydrofolate; Farnesylfarnesylgeraniol; L-Malate; Selenite; Tetradecenoyl-CoA; Malonyl-CoA; Ala-Ala; fe3; Co3+; Glycerophosphoglycerol; Quinolinate; Selenocysteine; hexadecanoyl-acp; methymenaquinol 7; H2O; H+; Sulfite; L-Alanine; L-Arginine; L-Asparagine; L-Aspartate; L-Cysteine; L-Glutamine; L-Glutamate; Glycine; L-Histidine; L-Isoleucine; L-Leucine; L-Lysine; L-Methionine; L-Phenylalanine; L-Proline; L-Serine; L-Threonine; L-Tryptophan; L-Tyrosine; L-Valine; D-Glucose; Co2+; Fe2+; 4MOP; Cellotetraose; Putrescine; Succinate; PACT; Niacin; LL-2,6-Diaminopimelate; Citrulline; Prephenate; 4-Hydroxybutanoate; 2-Hydroxybutyrate; 5-10-Methylenetetrahydrofolate; Galactose; Dephospho-CoA; Sarcosine; Nitrite; Dihydropteroate; N-Acetyl-D-glucosamine1-phosphate; N-Acetylputrescine; NH3; Phosphopantetheine; Pantoate; FAD; 2-Dehydropantoate; O2; Sulfate; Selenate; 6-hydroxymethyl dihydropterin; N2.
Boundary reactions, cytosol, leaves the system: Biomass.
Boundary reactions, extracellular, leaves the system: 2-Oxoglutarate; Phosphate; Fumarate; 1,3-Bisphospho-D-glycerate; UDPglucuronate.